A KEGG organism pathway
Organism: Haloferax volcanii wsp1 (Prokaryotes > Archaea > Methanobacteriota > Haloferax)
Derived from the reference map by orthology, which does not show that the pathway is active here.

[Reaction sequence 1]
1. Glycerone phosphate <=> D-Glyceraldehyde 3-phosphate. D-Glyceraldehyde 3-phosphate <=> Glycerone phosphate (R01015, EC 5.3.1.1). Catalysed by triosephosphate isomerase (TIM): tpiA (G3A49_09700).
2. D-Glyceraldehyde 3-phosphate <=> 3-Phospho-D-glyceroyl phosphate. D-Glyceraldehyde 3-phosphate + Orthophosphate + NAD+ <=> 3-Phospho-D-glyceroyl phosphate + NADH + H+ (R01061, EC 1.2.1.12, 1.2.1.59). Catalysed by glyceraldehyde 3-phosphate dehydrogenase (phosphorylating): gap (G3A49_02495); glyceraldehyde-3-phosphate dehydrogenase (NAD(P)+) (phosphorylating): G3A49_02475. Alternatively: D-Glyceraldehyde 3-phosphate + Orthophosphate + NADP+ <=> 3-Phospho-D-glyceroyl phosphate + NADPH + H+ (R01063, EC 1.2.1.59). Catalysed by glyceraldehyde-3-phosphate dehydrogenase (NAD(P)+) (phosphorylating): G3A49_02475.
3. 3-Phospho-D-glyceroyl phosphate <=> 3-Phospho-D-glycerate. ATP + 3-Phospho-D-glycerate <=> ADP + 3-Phospho-D-glyceroyl phosphate (R01512, EC 2.7.2.3). Catalysed by phosphoglycerate kinase: G3A49_02490.
4. 3-Phospho-D-glycerate <=> 2-Phospho-D-glycerate. 2-Phospho-D-glycerate <=> 3-Phospho-D-glycerate (R01518, EC 5.4.2.11, 5.4.2.12). Catalysed by 2,3-bisphosphoglycerate-dependent phosphoglycerate mutase: G3A49_00935; 2,3-bisphosphoglycerate-independent phosphoglycerate mutase: G3A49_16000; 2,3-bisphosphoglycerate-dependent phosphoglycerate mutase: G3A49_01340.
5. 2-Phospho-D-glycerate <=> Phosphoenolpyruvate. 2-Phospho-D-glycerate <=> Phosphoenolpyruvate + H2O (R00658, EC 4.2.1.11). Catalysed by enolase 1/2/3: eno (G3A49_17550).
6. Phosphoenolpyruvate => Pyruvate. ATP + Pyruvate <=> ADP + Phosphoenolpyruvate (R00200, EC 2.7.1.40). Catalysed by pyruvate kinase: pyk (G3A49_04055).

[Reaction sequence 2]
1. Pyruvate + Thiamin diphosphate => 2-(alpha-Hydroxyethyl)thiamine diphosphate. Pyruvate + Thiamin diphosphate <=> 2-(alpha-Hydroxyethyl)thiamine diphosphate + CO2 (R00014, EC 1.2.4.1). Catalysed by pyruvate dehydrogenase E1 component subunit alpha: pdhA (G3A49_00085), G3A49_14485; pyruvate dehydrogenase E1 component subunit beta: G3A49_00090.
2. 2-(alpha-Hydroxyethyl)thiamine diphosphate + Enzyme N6-(lipoyl)lysine <=> [Dihydrolipoyllysine-residue acetyltransferase] S-acetyldihydrolipoyllysine + Thiamin diphosphate (R03270, EC 1.2.4.1). Catalysed by pyruvate dehydrogenase E1 component subunit alpha: pdhA, G3A49_14485; pyruvate dehydrogenase E1 component subunit beta: G3A49_00090.
3. [Dihydrolipoyllysine-residue acetyltransferase] S-acetyldihydrolipoyllysine <=> Acetyl-CoA + Enzyme N6-(dihydrolipoyl)lysine. Acetyl-CoA + Enzyme N6-(dihydrolipoyl)lysine <=> CoA + [Dihydrolipoyllysine-residue acetyltransferase] S-acetyldihydrolipoyllysine (R02569, EC 2.3.1.12). Catalysed by pyruvate dehydrogenase E2 component (dihydrolipoyllysine-residue acetyltransferase): G3A49_00095.
* Alternative to steps 1-3: Pyruvate => Acetyl-CoA. Pyruvate + CoA + NAD+ <=> Acetyl-CoA + CO2 + NADH + H+ (R00209, EC 1.2.1.104). Catalysed by pyruvate dehydrogenase E1 component subunit alpha: pdhA, G3A49_14485; pyruvate dehydrogenase E1 component subunit beta: G3A49_00090; dihydrolipoyl dehydrogenase: lpdA (G3A49_00100); pyruvate dehydrogenase E2 component (dihydrolipoyllysine-residue acetyltransferase): G3A49_00095. Alternatively: 2 Reduced ferredoxin + Acetyl-CoA + CO2 + 2 H+ <=> 2 Oxidized ferredoxin + Pyruvate + CoA (R01196, EC 1.2.7.1, 1.2.7.11). Catalysed by pyruvate ferredoxin oxidoreductase alpha subunit: G3A49_09725; pyruvate ferredoxin oxidoreductase beta subunit: G3A49_09720; 2-oxoglutarate/2-oxoacid ferredoxin oxidoreductase subunit alpha: G3A49_04445; 2-oxoglutarate/2-oxoacid ferredoxin oxidoreductase subunit beta: G3A49_04440.
4. Enzyme N6-(dihydrolipoyl)lysine <=> Enzyme N6-(lipoyl)lysine. Enzyme N6-(dihydrolipoyl)lysine + NAD+ <=> Enzyme N6-(lipoyl)lysine + NADH + H+ (R07618, EC 1.8.1.4). Catalysed by dihydrolipoyl dehydrogenase: lpdA.

[Reaction sequence 3 (genes listed for only part of it)]
1. alpha-D-Glucose => alpha-D-Glucose 6-phosphate. ATP + alpha-D-Glucose <=> ADP + alpha-D-Glucose 6-phosphate (R01786, EC 2.7.1.2). Catalysed by glucokinase: G3A49_02110.
2. alpha-D-Glucose 6-phosphate <=> D-Fructose 6-phosphate (R13199, EC 5.3.1.9). Catalysed by glucose-6-phosphate isomerase: G3A49_12820.
3. D-Fructose 6-phosphate => D-Fructose 1,6-bisphosphate. Reaction R00756 or R05805. No gene is listed for this step.
4. D-Fructose 1,6-bisphosphate <=> Glycerone phosphate + D-Glyceraldehyde 3-phosphate (R01068, EC 4.1.2.13). Catalysed by fructose-bisphosphate aldolase / 2-amino-3,7-dideoxy-D-threo-hept-6-ulosonate synthase: G3A49_03975.
5. Glycerone phosphate <=> D-Glyceraldehyde 3-phosphate. Reaction R01015 (tpiA), as in step 1 of reaction sequence 1.
6. D-Glyceraldehyde 3-phosphate <=> 3-Phospho-D-glyceroyl phosphate. Reaction R01061 (gap, G3A49_02475), as in step 2 of reaction sequence 1. Alternatively: Reaction R01063 (G3A49_02475), as in step 2 of reaction sequence 1.
7. 3-Phospho-D-glyceroyl phosphate <=> 3-Phospho-D-glycerate. Reaction R01512 (G3A49_02490), as in step 3 of reaction sequence 1.
8. 3-Phospho-D-glycerate <=> 2-Phospho-D-glycerate. Reaction R01518 (G3A49_00935, G3A49_16000, G3A49_01340), as in step 4 of reaction sequence 1.
9. 2-Phospho-D-glycerate <=> Phosphoenolpyruvate. Reaction R00658 (eno), as in step 5 of reaction sequence 1.
10. Phosphoenolpyruvate => Pyruvate. Reaction R00200 (pyk), as in step 6 of reaction sequence 1.

[Further reactions]
* D-Fructose 1,6-bisphosphate => D-Fructose 6-phosphate. D-Fructose 1,6-bisphosphate + H2O <=> D-Fructose 6-phosphate + Orthophosphate (R00762, EC 3.1.3.11). Catalysed by fructose-1,6-bisphosphatase I: G3A49_10390, G3A49_14080.
* beta-D-Glucose => beta-D-Glucose 6-phosphate. ATP + beta-D-Glucose <=> ADP + beta-D-Glucose 6-phosphate (R01600, EC 2.7.1.2). Catalysed by glucokinase: G3A49_02110.
* alpha-D-Glucose 6-phosphate <=> beta-D-Glucose 6-phosphate (R02739, EC 5.3.1.9). Catalysed by glucose-6-phosphate isomerase: G3A49_12820.
* alpha-D-Glucose 6-phosphate <=> beta-D-Fructose 6-phosphate (R02740, EC 5.3.1.9). Catalysed by glucose-6-phosphate isomerase: G3A49_12820.
* Pyruvate <=> Phosphoenolpyruvate. ATP + Pyruvate + H2O <=> AMP + Phosphoenolpyruvate + Orthophosphate (R00199, EC 2.7.9.2). Catalysed by pyruvate, water dikinase: ppsA (G3A49_04085).
* Acetyl-CoA => Acetate. ATP + Acetate + CoA <=> ADP + Acetyl-CoA + Orthophosphate (R00229, EC 6.2.1.13). Catalysed by acetate---CoA ligase (ADP-forming): G3A49_04980.
* Acetate => Acetyl-CoA. ATP + Acetate + CoA <=> AMP + Diphosphate + Acetyl-CoA (R00235, EC 6.2.1.1). Catalysed by acetyl-CoA synthetase: acs (G3A49_04475), acs (G3A49_05190), acs (G3A49_05200), G3A49_09375, G3A49_11045.
* Acetaldehyde <=> Acetate. Acetaldehyde + NAD+ + H2O <=> Acetate + NADH + H+ (R00710, EC 1.2.1.3). Catalysed by aldehyde dehydrogenase (NAD+): G3A49_07225, G3A49_09150.
* (S)-Lactate <=> Pyruvate. (S)-Lactate + NAD+ <=> Pyruvate + NADH + H+ (R00703, EC 1.1.1.27). Catalysed by L-lactate dehydrogenase: G3A49_01460.
* Ethanol <=> Acetaldehyde. Ethanol + NAD+ <=> Acetaldehyde + NADH + H+ (R00754, EC 1.1.1.1). Catalysed by alcohol dehydrogenase: G3A49_15370.
* D-Glucose 1-phosphate <=> alpha-D-Glucose 6-phosphate (R00959, EC 5.4.2.2). Catalysed by phosphomannomutase / phosphoglucomutase: glmM (G3A49_00250).

[Compounds on the reference map, across all species]
Pyruvate; Acetyl-CoA; D-Glucose; Acetate; Oxaloacetate; Thiamin diphosphate; Phosphoenolpyruvate; Acetaldehyde; D-Fructose 6-phosphate; D-Glucose 1-phosphate; Glycerone phosphate; D-Glyceraldehyde 3-phosphate; (S)-Lactate; 3-Phospho-D-glycerate; beta-D-Glucose; 3-Phospho-D-glyceroyl phosphate; alpha-D-Glucose; D-Fructose 1,6-bisphosphate; Ethanol; 2-Phospho-D-glycerate; alpha-D-Glucose 6-phosphate; 2,3-Bisphospho-D-glycerate; beta-D-Glucose 6-phosphate; Salicin; 2-(alpha-Hydroxyethyl)thiamine diphosphate; Arbutin; Arbutin 6-phosphate; Salicin 6-phosphate; Enzyme N6-(lipoyl)lysine; Enzyme N6-(dihydrolipoyl)lysine; [Dihydrolipoyllysine-residue acetyltransferase] S-acetyldihydrolipoyllysine

The pathway described above: Glycolysis / Gluconeogenesis - Haloferax volcanii wsp1
KEGG pathway hale00010
Class: Metabolism > Carbohydrate metabolism

Glycolysis is the process of converting glucose into pyruvate and generating small amounts of ATP (energy) and NADH (reducing power). It is a central pathway that produces important precursor metabolites: six-carbon compounds of glucose-6P and fructose-6P and three-carbon compounds of glycerone-P, glyceraldehyde-3P, glycerate-3P, phosphoenolpyruvate, and pyruvate. Acetyl-CoA, another important precursor metabolite, is produced by oxidative decarboxylation of pyruvate. When the enzyme genes of this pathway are examined in completely sequenced genomes, the reaction steps of three-carbon compounds from glycerone-P to pyruvate form a conserved core module, which is found in almost all organisms and which sometimes contains operon structures in bacterial genomes. Gluconeogenesis is a synthesis pathway of glucose from noncarbohydrate precursors. It is essentially a reversal of glycolysis with minor variations of alternative paths.

[Modules complete in this genome]
* Glycolysis, core module involving three-carbon compounds (M00002)
* Pyruvate oxidation, pyruvate => acetyl-CoA (M00307)

[Related pathways]
* Citrate cycle (TCA cycle); Pentose phosphate pathway; Starch and sucrose metabolism; Pyruvate metabolism; Propanoate metabolism; Carbon fixation by Calvin cycle
